reduced_model_S20 (LewisLabUCSD/iCHO3K): THIAMINE METABOLISM
Organism: an organism or community that the file does not name
3 reactions and 1 gene.

1. thiamin pyrophosphatase, mitochondrial (TDPm), EC 3.6.1, 3.6.1.-, 3.6.1.15
   h2o + thiamine diphosphate => H+ + phosphate + thiamin monophosphate  (mitochondrion)

2. Thiamin pyrophosphokinase (EC 2.7.6.2) (TMDPK)
   atp c10h12n5o13p3 + thiamin => amp c10h12n5o7p + H+ + thiamine diphosphate  (cytosol)
   Genes: Tpk1

3. thiamine-diphosphate kinase (TMDPPK), EC 2.7.4.15, 2.7.6.2
   atp c10h12n5o13p3 + thiamine diphosphate => adp c10h12n5o10p2 + thiamin triphosphate c12h16n4o10p3s  (cytosol)